# Microbial metabolism in diverse environments - Rhodococcus sp. WB9 (part 2 of 3)
KEGG pathway rhwb01120
Organism: Rhodococcus sp. WB9 (Prokaryotes > Bacteria > Actinomycetota > Rhodococcus)
Derived from the reference map by orthology, which does not show that the pathway is active here.

Further reactions:
  Propanoyl-CoA <=> (S)-Methylmalonyl-CoA. ATP + Propanoyl-CoA + HCO3- <=> ADP + Orthophosphate + (S)-Methylmalonyl-CoA (R01859, EC 6.4.1.3). Catalysed by acetyl-CoA/propionyl-CoA/long-chain acyl-CoA carboxylase, biotin carboxylase, biotin carboxyl carrier protein: FND50_01080, FND50_13960; acetyl-CoA/propionyl-CoA carboxylase carboxyl transferase subunit: FND50_24000; propionyl-CoA/long-chain acyl-CoA carboxylase carboxyl transferase subunit: FND50_14010; acyl-CoA carboxylase epsilon subunit: FND50_14005.
  (S)-Methylmalonyl-CoA <=> (R)-Methylmalonyl-CoA. (R)-Methylmalonyl-CoA <=> (S)-Methylmalonyl-CoA (R02765, EC 5.1.99.1). Catalysed by methylmalonyl-CoA/ethylmalonyl-CoA epimerase: mce (FND50_25590).
  (R)-Methylmalonyl-CoA <=> Succinyl-CoA (R00833, EC 5.4.99.2). Catalysed by methylmalonyl-CoA mutase: FND50_18350, scpA (FND50_18355).
  2-Methylfumaryl-CoA <=> 3-Methylfumaryl-CoA (R09283, EC 5.4.1.3). Catalysed by 2-methylfumaryl-CoA isomerase: FND50_31990.
  Acetoacetyl-CoA <=> (R)-3-Hydroxybutanoyl-CoA. (R)-3-Hydroxybutanoyl-CoA + NADP+ <=> Acetoacetyl-CoA + NADPH + H+ (R01977, EC 1.1.1.36). Catalysed by acetoacetyl-CoA reductase: FND50_05645.
  (2S)-Ethylmalonyl-CoA <=> (2R)-Ethylmalonyl-CoA (R09979, EC 5.1.99.1). Catalysed by methylmalonyl-CoA/ethylmalonyl-CoA epimerase: mce.
  Oxaloacetate + Acetyl-CoA <=> Citrate. Citrate + CoA <=> Acetyl-CoA + H2O + Oxaloacetate (R00351, EC 2.3.3.1). Catalysed by citrate synthase: FND50_07730, FND50_07750.
  Isocitrate <=> Oxalosuccinate. Isocitrate + NADP+ <=> Oxalosuccinate + NADPH + H+ (R01899, EC 1.1.1.42). Catalysed by isocitrate dehydrogenase: FND50_13720, FND50_21545.
  Oxalosuccinate <=> 2-Oxoglutarate. Oxalosuccinate <=> 2-Oxoglutarate + CO2 (R00268, EC 1.1.1.42). Catalysed by isocitrate dehydrogenase: FND50_13720, FND50_21545.
  2-Oxoglutarate <=> L-Glutamate. L-Glutamate + NADP+ + H2O <=> 2-Oxoglutarate + Ammonia + NADPH + H+ (R00248, EC 1.4.1.13, 1.4.1.3, 1.4.1.4). Catalysed by glutamate dehydrogenase (NAD(P)+): FND50_17545, FND50_20295; glutamate dehydrogenase (NADP+): FND50_25320; glutamate synthase (NADPH) large chain: gltB (FND50_00940), gltB (FND50_23015), FND50_27145; glutamate synthase (NADPH) small chain: FND50_00945, FND50_23010.
  L-2-Aminoadipate 6-semialdehyde <=> L-2-Aminoadipate (R13037). Catalysed by L-aminoadipate-semialdehyde dehydrogenase: FND50_13920.
  Glycine <=> L-Serine. 5,10-Methylenetetrahydrofolate + Glycine + H2O <=> Tetrahydrofolate + L-Serine (R00945, EC 2.1.2.1). Catalysed by glycine hydroxymethyltransferase: FND50_11615, FND50_27255, FND50_32165.
  Hydroxypyruvate <=> D-Glycerate. D-Glycerate + NAD+ <=> Hydroxypyruvate + NADH + H+ (R01388, EC 1.1.1.26). Catalysed by glyoxylate reductase: FND50_07355.
  D-Glycerate <=> 2-Phospho-D-glycerate. D-Glycerate + ATP <=> 2-Phospho-D-glycerate + ADP (R08572, EC 2.7.1.165). Catalysed by glycerate 2-kinase: FND50_07350, FND50_23680, FND50_30275, FND50_31215.
  2-Phospho-D-glycerate <=> Phosphoenolpyruvate. 2-Phospho-D-glycerate <=> Phosphoenolpyruvate + H2O (R00658, EC 4.2.1.11). Catalysed by enolase 1/2/3: FND50_11185.
  Acetate <=> Acetyl-CoA. ATP + Acetate + CoA <=> AMP + Diphosphate + Acetyl-CoA (R00235, EC 6.2.1.1). Catalysed by acetyl-CoA synthetase: acs (FND50_03885), FND50_05470, FND50_15440, acsA (FND50_18825), FND50_26405, FND50_32690.
  10-Formyltetrahydrofolate <=> 5,10-Methenyltetrahydrofolate. 5,10-Methenyltetrahydrofolate + H2O <=> 10-Formyltetrahydrofolate + H+ (R01655, EC 3.5.4.9). Catalysed by methylenetetrahydrofolate dehydrogenase (NADP+) / methenyltetrahydrofolate cyclohydrolase: FND50_13700, FND50_27235.
  5,10-Methenyltetrahydrofolate <=> 5,10-Methylenetetrahydrofolate. 5,10-Methylenetetrahydrofolate + NADP+ <=> 5,10-Methenyltetrahydrofolate + NADPH (R01220, EC 1.5.1.5). Catalysed by methylenetetrahydrofolate dehydrogenase (NADP+) / methenyltetrahydrofolate cyclohydrolase: FND50_13700, FND50_27235.
  5,10-Methylenetetrahydrofolate <=> 5-Methyltetrahydrofolate. 5-Methyltetrahydrofolate + NAD+ <=> 5,10-Methylenetetrahydrofolate + NADH + H+ (R07168, EC 1.5.1.54). Catalysed by methylenetetrahydrofolate reductase (NADH): metF (FND50_23500).
  Maleic acid <=> Fumarate (R01087, EC 5.2.1.1). Catalysed by maleate isomerase: FND50_05015, FND50_20630.
  (2R)-3-Sulfolactate <=> 3-Sulfopyruvate. (2R)-3-Sulfolactate + NAD+ <=> 3-Sulfopyruvate + NADH + H+ (R07136, EC 1.1.1.37). Catalysed by malate dehydrogenase: FND50_13750.
  D-Galactonate <=> 2-Dehydro-3-deoxy-D-galactonate. D-Galactonate <=> 2-Dehydro-3-deoxy-D-galactonate + H2O (R03033, EC 4.2.1.6). Catalysed by galactonate dehydratase: dgoD (FND50_25565).
  p-Cumate <=> cis-2,3-Dihydroxy-2,3-dihydro-p-cumate. p-Cumate + Oxygen + NADH + H+ <=> cis-2,3-Dihydroxy-2,3-dihydro-p-cumate + NAD+ (R05247, EC 1.14.12.25). Catalysed by p-cumate 2,3-dioxygenase subunit alpha: FND50_05675; p-cumate 2,3-dioxygenase subunit beta: FND50_05670.
  cis-2,3-Dihydroxy-2,3-dihydro-p-cumate <=> 2,3-Dihydroxy-p-cumate. cis-2,3-Dihydroxy-2,3-dihydro-p-cumate + NAD+ <=> 2,3-Dihydroxy-p-cumate + NADH + H+ (R05240, EC 1.3.1.58). Catalysed by 2,3-dihydroxy-2,3-dihydro-p-cumate dehydrogenase: FND50_05660.
  2-Dehydro-3-deoxy-D-gluconate <=> 2-Dehydro-3-deoxy-6-phospho-D-gluconate. ATP + 2-Dehydro-3-deoxy-D-gluconate <=> ADP + 2-Dehydro-3-deoxy-6-phospho-D-gluconate (R01541, EC 2.7.1.45). Catalysed by 2-dehydro-3-deoxygluconokinase: FND50_30625, FND50_31540.
  3-Oxopropanoate <=> Acetyl-CoA. 3-Oxopropanoate + CoA + NAD+ <=> Acetyl-CoA + CO2 + NADH + H+ (R00705, EC 1.2.1.18, 1.2.1.27). Catalysed by malonate-semialdehyde dehydrogenase (acetylating) / methylmalonate-semialdehyde dehydrogenase: FND50_04590, FND50_04955, FND50_24760, FND50_26045, FND50_32360.
  3-Oxopropanoate <=> Acetyl-CoA. 3-Oxopropanoate + CoA + NADP+ <=> Acetyl-CoA + CO2 + NADPH + H+ (R00706, EC 1.2.1.18). Catalysed by malonate-semialdehyde dehydrogenase (acetylating) / methylmalonate-semialdehyde dehydrogenase: FND50_04590, FND50_04955, FND50_24760, FND50_26045, FND50_32360.
  D-Fructose 6-phosphate <=> D-Fructose 1,6-bisphosphate. ATP + D-Fructose 6-phosphate <=> ADP + D-Fructose 1,6-bisphosphate (R00756, EC 2.7.1.11). Catalysed by 6-phosphofructokinase 2: FND50_18850; ATP-dependent phosphofructokinase / diphosphate-dependent phosphofructokinase: FND50_14935.
  Phthalate <=> cis-4,5-Dihydroxycyclohexa-1(6),2-diene-1,2-dicarboxylate. Phthalate + Oxygen + NADH + H+ <=> cis-4,5-Dihydroxycyclohexa-1(6),2-diene-1,2-dicarboxylate + NAD+ (R03630, EC 1.14.12.7). Catalysed by phthalate 4,5-dioxygenase: FND50_32995.
  3,4-Dihydroxyphthalate <=> 3,4-Dihydroxybenzoate. 3,4-Dihydroxyphthalate <=> 3,4-Dihydroxybenzoate + CO2 (R01634, EC 4.1.1.69). Catalysed by 3,4-dihydroxyphthalate decarboxylase: FND50_33085.
  Anthranilate <=> Catechol. Anthranilate + Oxygen + NADH + H+ <=> Catechol + Ammonia + CO2 + NAD+ (R00823, EC 1.14.12.1). Catalysed by anthranilate 1,2-dioxygenase large subunit: FND50_33155; anthranilate 1,2-dioxygenase small subunit: FND50_33160.
  Anthranilate <=> Catechol. Anthranilate + Oxygen + NADPH + H+ <=> Catechol + Ammonia + CO2 + NADP+ (R00825, EC 1.14.12.1). Catalysed by anthranilate 1,2-dioxygenase large subunit: FND50_33155; anthranilate 1,2-dioxygenase small subunit: FND50_33160.
  Acetaldehyde <=> Acetate. Acetaldehyde + NAD+ + H2O <=> Acetate + NADH + H+ (R00710, EC 1.2.1.3). Catalysed by aldehyde dehydrogenase (NAD+): FND50_06165, FND50_08645, FND50_17015, FND50_21585, FND50_32705, FND50_33410, FND50_33505, FND50_33510, FND50_33610.
  Acetate <=> Acetyl-CoA. ATP + Acetate + CoA <=> ADP + Acetyl-CoA + Orthophosphate (R00229, EC 6.2.1.13). Catalysed by acetate---CoA ligase (ADP-forming): FND50_21060.
  Acetaldehyde <=> Acetate. Acetaldehyde + NADP+ + H2O <=> Acetate + NADPH + H+ (R00711, EC 1.2.1.5, 1.2.1.-). Catalysed by aldehyde dehydrogenase (NAD(P)+): FND50_26935; aldehyde dehydrogenase: FND50_12910.
  Glycolate <=> Glyoxylate. Glycolate + Oxygen <=> Glyoxylate + Hydrogen peroxide (R00475, EC 1.1.3.15). Catalysed by glycolate dehydrogenase FAD-linked subunit: FND50_20530, FND50_26275, FND50_35210.
  Glycolate <=> Glyoxylate. Glycolate + Acceptor <=> Glyoxylate + Reduced acceptor (R00476, EC 1.1.99.14). Catalysed by glycolate dehydrogenase FAD-linked subunit: FND50_20530, FND50_26275, FND50_35210.
  Glycolate <=> Glyoxylate. Glycolate + NAD+ <=> Glyoxylate + NADH + H+ (R00717, EC 1.1.1.26). Catalysed by glyoxylate reductase: FND50_07355.
  Succinate + 2-Hydroxy-2,4-pentadienoate <=> 2-Hydroxy-6-oxonona-2,4-diene-1,9-dioate. 2-Hydroxy-2,4-pentadienoate + Succinate <=> 2-Hydroxy-6-oxonona-2,4-diene-1,9-dioate + H2O (R02603, EC 3.7.1.14). Catalysed by 2-hydroxy-6-oxonona-2,4-dienedioate hydrolase: FND50_12120, FND50_21760.
  Succinate <=> Succinyl-CoA. Succinyl-CoA + Acetate <=> Acetyl-CoA + Succinate (R10343, EC 2.8.3.18). Catalysed by succinyl-CoA:acetate CoA-transferase: FND50_05985.
  Fumarate + Acetoacetate <=> 4-Fumarylacetoacetate. Acetoacetate + Fumarate <=> 4-Fumarylacetoacetate + H2O (R01364, EC 3.7.1.2). Catalysed by fumarylacetoacetase: fahA (FND50_29740).
  (S)-Malate <=> Glyoxylate. (S)-Malate + CoA <=> Acetyl-CoA + H2O + Glyoxylate (R00472, EC 2.3.3.9). Catalysed by malate synthase: FND50_31175.
  Pyruvate <=> Phosphoenolpyruvate. ATP + Pyruvate <=> ADP + Phosphoenolpyruvate (R00200, EC 2.7.1.40). Catalysed by pyruvate kinase: pyk (FND50_23005), pyk (FND50_31180).
  Phosphoenolpyruvate <=> Enolpyruvoyl-2-diphospho-5'-guanosine. Phosphoenolpyruvate + GTP <=> Enolpyruvoyl-2-diphospho-5'-guanosine + Diphosphate (R12646, EC 2.7.7.105). Catalysed by 2-phospho-L-lactate/phosphoenolpyruvate guanylyltransferase: cofC.
  Enolpyruvoyl-2-diphospho-5'-guanosine + 7,8-Didemethyl-8-hydroxy-5-deazariboflavin <=> Dehydro coenzyme F420-0. Enolpyruvoyl-2-diphospho-5'-guanosine + 7,8-Didemethyl-8-hydroxy-5-deazariboflavin <=> GMP + Dehydro coenzyme F420-0 (R12648, EC 2.7.8.28). Catalysed by LPPG:FO 2-phospho-L-lactate transferase: FND50_14105.
  Dehydro coenzyme F420-0 <=> Coenzyme F420-0. Coenzyme F420-0 + FMN <=> Dehydro coenzyme F420-0 + Reduced FMN (R12720, EC 1.3.8.17). Catalysed by dehydro coenzyme F420 reductase / coenzyme F420-0:L-glutamate ligase / coenzyme F420-1:gamma-L-glutamate ligase: FND50_14100.
  Pyruvate <=> Acetyl-CoA. Pyruvate + CoA + NAD+ <=> Acetyl-CoA + CO2 + NADH + H+ (R00209, EC 1.2.1.104). Catalysed by pyruvate dehydrogenase E1 component subunit alpha: pdhA (FND50_18820); pyruvate dehydrogenase E1 component subunit beta: FND50_18815; pyruvate dehydrogenase E1 component: aceE (FND50_23975), aceE (FND50_31185), FND50_33985; dihydrolipoyl dehydrogenase: lpdA (FND50_28895), lpdA (FND50_32140), lpdA (FND50_34020), lpdA (FND50_35160); pyruvate dehydrogenase E2 component (dihydrolipoyllysine-residue acetyltransferase): FND50_18810, sucB (FND50_23730).
  Pyruvate + Succinate semialdehyde <=> 2,4-Dihydroxyhept-2-enedioate. Succinate semialdehyde + Pyruvate <=> 2,4-Dihydroxyhept-2-enedioate (R01647, EC 4.1.2.52). Catalysed by 4-hydroxy-2-oxoheptanedioate aldolase: FND50_05855.
  Succinate semialdehyde <=> Succinate. Succinate semialdehyde + NAD+ + H2O <=> Succinate + NADH + H+ (R00713, EC 1.2.1.16). Catalysed by succinate-semialdehyde dehydrogenase / glutarate-semialdehyde dehydrogenase: FND50_01975, FND50_04930, FND50_10170, FND50_10315, FND50_20860, FND50_28130.
  Succinate semialdehyde <=> Succinate. Succinate semialdehyde + NADP+ + H2O <=> Succinate + NADPH + H+ (R00714, EC 1.2.1.16, 1.2.1.79). Catalysed by succinate-semialdehyde dehydrogenase / glutarate-semialdehyde dehydrogenase: FND50_01975, FND50_04930, FND50_10170, FND50_10315, FND50_20860, FND50_28130.
  (S)-3-Hydroxybutanoyl-CoA <=> Acetoacetyl-CoA. (S)-3-Hydroxybutanoyl-CoA + NADP+ <=> Acetoacetyl-CoA + NADPH + H+ (R01976, EC 1.1.1.157). Catalysed by 3-hydroxybutyryl-CoA dehydrogenase: FND50_08260, FND50_28800, FND50_29225, FND50_31935.
  4-Methylcatechol <=> 3-Methyl-cis,cis-hexadienedioate. 4-Methylcatechol + Oxygen <=> 3-Methyl-cis,cis-hexadienedioate (R05299, EC 1.13.11.1). Catalysed by catechol 1,2-dioxygenase: catA.
  3-Methyl-cis,cis-hexadienedioate <=> 3-Methylmuconolactone (R09229, EC 5.5.1.1). Catalysed by muconate cycloisomerase: FND50_30055.
  Oxaloacetate <=> Phosphoenolpyruvate. GTP + Oxaloacetate <=> GDP + Phosphoenolpyruvate + CO2 (R00431, EC 4.1.1.32). Catalysed by phosphoenolpyruvate carboxykinase (GTP): FND50_08630.
  Oxaloacetate <=> Phosphoenolpyruvate. ITP + Oxaloacetate <=> IDP + Phosphoenolpyruvate + CO2 (R00726, EC 4.1.1.32). Catalysed by phosphoenolpyruvate carboxykinase (GTP): FND50_08630.
  Adipate semialdehyde <=> Adipate. Adipate semialdehyde + NADP+ + H2O <=> Adipate + NADPH + H+ (R05099, EC 1.2.1.4). Catalysed by NADP-dependent aldehyde dehydrogenase: FND50_33035.
  Adipyl-CoA <=> 5-Carboxy-2-pentenoyl-CoA. Adipyl-CoA + FAD <=> 5-Carboxy-2-pentenoyl-CoA + FADH2 (R06943, EC 1.3.99.-). Catalysed by acyl-CoA dehydrogenase: FND50_20775, FND50_32640, FND50_32850, FND50_34350.
  L-Glutamate <=> L-Glutamine. 2 L-Glutamate + NADP+ <=> L-Glutamine + 2-Oxoglutarate + NADPH + H+ (R00114, EC 1.4.1.13). Catalysed by glutamate synthase (NADPH) large chain: gltB, FND50_27145; glutamate synthase (NADPH) small chain: FND50_00945, FND50_23010.
  L-Glutamate <=> 2-Oxoglutarate. L-Glutamate + NAD+ + H2O <=> 2-Oxoglutarate + Ammonia + NADH + H+ (R00243, EC 1.4.1.2, 1.4.1.3). Catalysed by glutamate dehydrogenase (NAD(P)+): FND50_17545, FND50_20295; glutamate dehydrogenase: FND50_06070, FND50_24940.
  2-Oxoglutarate <=> Succinyl-CoA. 2-Oxoglutarate + CoA + NAD+ <=> Succinyl-CoA + CO2 + NADH + H+ (R08549, EC 1.2.1.105). Catalysed by dihydrolipoyl dehydrogenase: lpdA; multifunctional 2-oxoglutarate metabolism enzyme: FND50_12475.
  L-Glutamate <=> 4-Aminobutanoate. L-Glutamate <=> 4-Aminobutanoate + CO2 (R00261, EC 4.1.1.15). Catalysed by glutamate decarboxylase: FND50_12495.
  4-Aminobutanoate <=> Succinate semialdehyde. 4-Aminobutanoate + 2-Oxoglutarate <=> Succinate semialdehyde + L-Glutamate (R01648, EC 2.6.1.19). Catalysed by 4-aminobutyrate aminotransferase: FND50_04935; 4-aminobutyrate aminotransferase / (S)-3-amino-2-methylpropionate transaminase / 5-aminovalerate transaminase: gabT.
  L-Glutamate <=> L-Glutamyl-tRNA(Glu). tRNA(Glu) + L-Glutamate + ATP <=> L-Glutamyl-tRNA(Glu) + Diphosphate + AMP (R05578, EC 6.1.1.17). Catalysed by glutamyl-tRNA synthetase: FND50_03120, FND50_15005.
  L-Glutamyl-tRNA(Glu) <=> (S)-4-Amino-5-oxopentanoate. L-Glutamyl-tRNA(Glu) + NADPH + H+ <=> (S)-4-Amino-5-oxopentanoate + tRNA(Glu) + NADP+ (R04109, EC 1.2.1.70). Catalysed by glutamyl-tRNA reductase: FND50_28490.
  (S)-4-Amino-5-oxopentanoate <=> 5-Aminolevulinate. 5-Aminolevulinate <=> (S)-4-Amino-5-oxopentanoate (R02272, EC 5.4.3.8). Catalysed by glutamate-1-semialdehyde 2,1-aminomutase: FND50_10945, hemL (FND50_28410), FND50_35085.
  5-Aminolevulinate <=> Porphobilinogen. 2 5-Aminolevulinate <=> Porphobilinogen + 2 H2O (R00036, EC 4.2.1.24). Catalysed by porphobilinogen synthase: hemB (FND50_28475).
  Porphobilinogen <=> Hydroxymethylbilane. 4 Porphobilinogen + H2O <=> Hydroxymethylbilane + 4 Ammonia (R00084, EC 2.5.1.61). Catalysed by hydroxymethylbilane synthase: hemC (FND50_28485).
  Hydroxymethylbilane <=> Uroporphyrinogen III. Hydroxymethylbilane <=> Uroporphyrinogen III + H2O (R03165, EC 4.2.1.75). Catalysed by uroporphyrinogen-III synthase: FND50_12015, FND50_14390; uroporphyrinogen III methyltransferase / synthase: FND50_28480.
  Uroporphyrinogen III <=> Precorrin 2. 2 S-Adenosyl-L-methionine + Uroporphyrinogen III <=> 2 S-Adenosyl-L-homocysteine + Precorrin 2 (R03194, EC 2.1.1.107). Catalysed by uroporphyrin-III C-methyltransferase / precorrin-2 dehydrogenase / sirohydrochlorin ferrochelatase: cobA (FND50_15550); uroporphyrinogen III methyltransferase / synthase: FND50_28480.
  Precorrin 2 <=> Sirohydrochlorin. Precorrin 2 + NAD+ <=> Sirohydrochlorin + NADH + H+ (R03947, EC 1.3.1.76). Catalysed by uroporphyrin-III C-methyltransferase / precorrin-2 dehydrogenase / sirohydrochlorin ferrochelatase: cobA.
  Isocitrate <=> Glyoxylate. Isocitrate <=> Succinate + Glyoxylate (R00479, EC 4.1.3.1). Catalysed by isocitrate/methylisocitrate lyase: aceA.
  3-Phospho-D-glycerate <=> 3-Phosphonooxypyruvate. 3-Phospho-D-glycerate + NAD+ <=> 3-Phosphonooxypyruvate + NADH + H+ (R01513, EC 1.1.1.95). Catalysed by D-3-phosphoglycerate dehydrogenase / 2-oxoglutarate reductase: FND50_14985.
  D-Fructose 6-phosphate <=> D-Erythrose 4-phosphate. D-Fructose 6-phosphate + Orthophosphate <=> Acetyl phosphate + D-Erythrose 4-phosphate + H2O (R00761, EC 4.1.2.22). Catalysed by xylulose-5-phosphate/fructose-6-phosphate phosphoketolase: FND50_25780.
  D-Fructose 6-phosphate <=> D-Fructose 1,6-bisphosphate. Diphosphate + D-Fructose 6-phosphate <=> Orthophosphate + D-Fructose 1,6-bisphosphate (R00764, EC 2.7.1.90). Catalysed by ATP-dependent phosphofructokinase / diphosphate-dependent phosphofructokinase: FND50_14935.
  D-Ribose 5-phosphate <=> 5-Phospho-alpha-D-ribose 1-diphosphate. ATP + D-Ribose 5-phosphate <=> AMP + 5-Phospho-alpha-D-ribose 1-diphosphate (R01049, EC 2.7.6.1). Catalysed by ribose-phosphate pyrophosphokinase: FND50_10920, FND50_33450.
  L-Serine <=> 5,10-Methylenetetrahydromethanopterin. L-Serine + 5,6,7,8-Tetrahydromethanopterin <=> 5,10-Methylenetetrahydromethanopterin + Glycine + H2O (R09099, EC 2.1.2.1). Catalysed by glycine hydroxymethyltransferase: FND50_11615, FND50_27255, FND50_32165.
  2-Phospho-D-glycerate <=> 3-Phospho-D-glycerate (R01518, EC 5.4.2.11). Catalysed by 2,3-bisphosphoglycerate-dependent phosphoglycerate mutase: FND50_28580.
  alpha-D-Glucose 6-phosphate <=> beta-D-Fructose 6-phosphate (R02740, EC 5.3.1.9). Catalysed by glucose-6-phosphate isomerase: FND50_10165, FND50_33495.
  Toluate <=> cis-1,2-Dihydroxy-4-methylcyclohexa-3,5-diene-1-carboxylate. Toluate + Oxygen + NADPH + H+ <=> cis-1,2-Dihydroxy-4-methylcyclohexa-3,5-diene-1-carboxylate + NADP+ (R05291, EC 1.14.12.-). Catalysed by benzoate/toluate 1,2-dioxygenase subunit alpha: benA; benzoate/toluate 1,2-dioxygenase subunit beta: benB; benzoate/toluate 1,2-dioxygenase reductase component: FND50_30125.
  cis-1,2-Dihydroxy-4-methylcyclohexa-3,5-diene-1-carboxylate <=> 4-Methylcatechol. cis-1,2-Dihydroxy-4-methylcyclohexa-3,5-diene-1-carboxylate + NADP+ <=> 4-Methylcatechol + CO2 + NADPH + H+ (R05293, EC 1.3.1.67). Catalysed by dihydroxycyclohexadiene carboxylate dehydrogenase: FND50_30130.
  Homogentisate <=> 4-Maleylacetoacetate. Homogentisate + Oxygen <=> 4-Maleylacetoacetate (R02519, EC 1.13.11.5). Catalysed by homogentisate 1,2-dioxygenase: FND50_29750.
  2,5-Dihydroxybenzoate <=> Maleylpyruvate. 2,5-Dihydroxybenzoate + Oxygen <=> Maleylpyruvate (R02656, EC 1.13.11.4). Catalysed by gentisate 1,2-dioxygenase: FND50_27490.
  Maleylpyruvate <=> 3-Fumarylpyruvate (R03868, EC 5.2.1.4). Catalysed by maleylpyruvate isomerase: FND50_00370, FND50_27480.
  3-Fumarylpyruvate <=> Fumarate + Pyruvate. 3-Fumarylpyruvate + H2O <=> Fumarate + Pyruvate (R01085, EC 3.7.1.5). Catalysed by acylpyruvate hydrolase: FND50_27485.
  3,4-Dihydroxybenzoate <=> 3-Carboxy-cis,cis-muconate. 3,4-Dihydroxybenzoate + Oxygen <=> 3-Carboxy-cis,cis-muconate (R01631, EC 1.13.11.3). Catalysed by protocatechuate 3,4-dioxygenase, alpha subunit: pcaG (FND50_24650); protocatechuate 3,4-dioxygenase, beta subunit: pcaH (FND50_24645).
  4-Nitrophenol <=> 4-Nitrocatechol. 4-Nitrophenol + Oxygen + NADH + H+ <=> 4-Nitrocatechol + NAD+ + H2O (R03023, EC 1.14.13.29). Catalysed by 4-nitrophenol 2-monooxygenase: FND50_01620.
  4-Hydroxybenzoate <=> 3,4-Dihydroxybenzoate. 4-Hydroxybenzoate + Oxygen + NADPH + H+ <=> 3,4-Dihydroxybenzoate + NADP+ + H2O (R01298, EC 1.14.13.2). Catalysed by p-hydroxybenzoate 3-monooxygenase: FND50_31035.
  3-Hydroxybenzoate <=> 2,5-Dihydroxybenzoate. 3-Hydroxybenzoate + Oxygen + NADH + H+ <=> 2,5-Dihydroxybenzoate + NAD+ + H2O (R02589, EC 1.14.13.24). Catalysed by 3-hydroxybenzoate 6-monooxygenase: FND50_27505.
  Benzoate <=> (1R,6S)-1,6-Dihydroxycyclohexa-2,4-diene-1-carboxylate. Benzoate + NADPH + H+ + Oxygen <=> (1R,6S)-1,6-Dihydroxycyclohexa-2,4-diene-1-carboxylate + NADP+ (R05622, EC 1.14.12.10). Catalysed by benzoate/toluate 1,2-dioxygenase subunit alpha: benA; benzoate/toluate 1,2-dioxygenase subunit beta: benB; benzoate/toluate 1,2-dioxygenase reductase component: FND50_30125.
  Formaldehyde <=> Formate. Formaldehyde + NAD+ + H2O <=> Formate + NADH + H+ (R00604, EC 1.2.1.46). Catalysed by glutathione-independent formaldehyde dehydrogenase: FND50_33230, FND50_33670.
  Formaldehyde <=> Formate. 2 Formaldehyde + H2O <=> Formate + Methanol (R00614, EC 1.2.98.1). Catalysed by formaldehyde dismutase / methanol dehydrogenase: mdo (FND50_12785).
  S-(Hydroxymethyl)glutathione <=> S-Formylglutathione. S-(Hydroxymethyl)glutathione + NAD+ <=> S-Formylglutathione + NADH + H+ (R06983, EC 1.1.1.284). Catalysed by S-(hydroxymethyl)glutathione dehydrogenase / alcohol dehydrogenase: FND50_09160, FND50_24015, FND50_35095.
  Methylamine <=> N-Methyl-L-glutamate. Methylamine + L-Glutamate <=> Ammonia + N-Methyl-L-glutamate (R01586, EC 2.1.1.21). Catalysed by methylamine---glutamate N-methyltransferase subunit A: FND50_31725; methylamine---glutamate N-methyltransferase subunit B: FND50_31720; methylamine---glutamate N-methyltransferase subunit C: FND50_31715.
  3-Hydroxybenzaldehyde <=> 3-Hydroxybenzoate. 3-Hydroxybenzaldehyde + NAD+ + H2O <=> 3-Hydroxybenzoate + NADH + H+ (R07667, EC 1.2.1.28). Catalysed by benzaldehyde dehydrogenase (NAD): FND50_31610.
  4-Hydroxybenzaldehyde <=> 4-Hydroxybenzoate. 4-Hydroxybenzaldehyde + NAD+ + H2O <=> 4-Hydroxybenzoate + NADH + H+ (R01293, EC 1.2.1.28). Catalysed by benzaldehyde dehydrogenase (NAD): FND50_31610.
  Coenzyme F420 <=> Reduced coenzyme F420. Coenzyme F420 + Hydrogen <=> Reduced coenzyme F420 (R03025, EC 1.12.98.1). Catalysed by coenzyme F420 hydrogenase subunit beta: FND50_09400.
  D-Gluconic acid <=> 6-Phospho-D-gluconate. ATP + D-Gluconic acid <=> ADP + 6-Phospho-D-gluconate (R01737, EC 2.7.1.12). Catalysed by gluconokinase: FND50_30005.
  L-Aspartate 4-semialdehyde <=> (2S,4S)-4-Hydroxy-2,3,4,5-tetrahydrodipicolinate. L-Aspartate 4-semialdehyde + Pyruvate <=> (2S,4S)-4-Hydroxy-2,3,4,5-tetrahydrodipicolinate + H2O (R10147, EC 4.3.3.7). Catalysed by 4-hydroxy-tetrahydrodipicolinate synthase: dapA (FND50_15960), dapA (FND50_21535), FND50_32020.
  Ectoine <=> 5-Hydroxyectoine. Ectoine + 2-Oxoglutarate + Oxygen <=> 5-Hydroxyectoine + Succinate + CO2 (R08050, EC 1.14.11.55). Catalysed by ectoine hydroxylase: thpD (FND50_05030), thpD (FND50_07440).
  Pimeloyl-CoA <=> 6-Carboxyhex-2-enoyl-CoA. Pimeloyl-CoA + NAD+ <=> 6-Carboxyhex-2-enoyl-CoA + NADH + H+ (R05311, EC 1.3.1.62). Catalysed by pimeloyl-CoA dehydrogenase large subunit: FND50_27720; pimeloyl-CoA dehydrogenase small subunit: FND50_27715.
  3-Hydroxypimeloyl-CoA <=> 3-Oxopimeloyl-CoA. 3-Hydroxypimeloyl-CoA + NAD+ <=> 3-Oxopimeloyl-CoA + NADH + H+ (R05305, EC 1.1.1.35). Catalysed by 3-hydroxyacyl-CoA dehydrogenase / enoyl-CoA hydratase / 3-hydroxybutyryl-CoA epimerase: FND50_03255, FND50_21130; 3-hydroxyacyl-CoA dehydrogenase: FND50_17130.
  3-Oxopimeloyl-CoA <=> Glutaryl-CoA. 3-Oxopimeloyl-CoA + CoA <=> Glutaryl-CoA + Acetyl-CoA (R05586, EC 2.3.1.16). Catalysed by acetyl-CoA acyltransferase: FND50_02010, FND50_05130, FND50_05495, FND50_06240, FND50_08065, FND50_10045, FND50_11390, FND50_16495, FND50_20600, FND50_29665, FND50_32355, FND50_34410, FND50_34865.
  Dimethylamine <=> Methylamine. Dimethylamine + H2O + Electron-transferring flavoprotein <=> Methylamine + Formaldehyde + Reduced electron-transferring flavoprotein (R01588, EC 1.5.8.1). Catalysed by dimethylamine/trimethylamine dehydrogenase: FND50_27085.
  Trimethylamine <=> Dimethylamine. Trimethylamine + H2O + Electron-transferring flavoprotein <=> Dimethylamine + Formaldehyde + Reduced electron-transferring flavoprotein (R02511, EC 1.5.8.2). Catalysed by dimethylamine/trimethylamine dehydrogenase: FND50_27085.
  Xanthine <=> Urate. Xanthine + NAD+ + H2O <=> Urate + NADH + H+ (R02103, EC 1.17.1.4). Catalysed by xanthine dehydrogenase molybdenum-binding subunit: FND50_21285; xanthine dehydrogenase YagR molybdenum-binding subunit: FND50_19395; xanthine dehydrogenase YagS FAD-binding subunit: FND50_19390; xanthine dehydrogenase YagT iron-sulfur-binding subunit: FND50_19385.
  Urate <=> 5-Hydroxyisourate. Urate + Oxygen + H2O <=> 5-Hydroxyisourate + Hydrogen peroxide (R02106, EC 1.7.3.3). Catalysed by urate oxidase: pucL (FND50_04760), pucL (FND50_26170).
  5-Hydroxyisourate <=> 5-Hydroxy-2-oxo-4-ureido-2,5-dihydro-1H-imidazole-5-carboxylate. 5-Hydroxyisourate + H2O <=> 5-Hydroxy-2-oxo-4-ureido-2,5-dihydro-1H-imidazole-5-carboxylate (R06601, EC 3.5.2.17). Catalysed by 5-hydroxyisourate hydrolase: uraH (FND50_04765), uraH (FND50_26165).
  5-Hydroxy-2-oxo-4-ureido-2,5-dihydro-1H-imidazole-5-carboxylate <=> (S)-Allantoin. 5-Hydroxy-2-oxo-4-ureido-2,5-dihydro-1H-imidazole-5-carboxylate <=> (S)-Allantoin + CO2 (R06604, EC 4.1.1.97). Catalysed by 2-oxo-4-hydroxy-4-carboxy-5-ureidoimidazoline decarboxylase: uraD (FND50_04770), uraD (FND50_26160).
  (S)-Allantoin <=> Allantoate. (S)-Allantoin + H2O <=> Allantoate (R02425, EC 3.5.2.5). Catalysed by allantoinase: allB (FND50_31200); allantoinase: puuE (FND50_04815).
  Allantoate <=> (S)-Ureidoglycolate + Urea. Allantoate + H2O <=> (S)-Ureidoglycolate + Urea (R02422, EC 3.5.3.4). Catalysed by allantoicase: FND50_31210.
  Urea <=> HCO3- + Ammonia. Urea + 2 H2O <=> HCO3- + 2 Ammonia (R13420, EC 3.5.1.5). Catalysed by urease subunit alpha: FND50_10750; urease subunit beta: FND50_10745; urease subunit gamma: FND50_10740.
  Ammonia <=> L-Glutamine. ATP + L-Glutamate + Ammonia <=> ADP + Orthophosphate + L-Glutamine (R00253, EC 6.3.1.2). Catalysed by glutamine synthetase: FND50_09125, glnA (FND50_23760), glnA (FND50_23810), FND50_26920, glnT (FND50_31730), FND50_35100.
  (S)-Ureidoglycine <=> (S)-Ureidoglycolate. (S)-Ureidoglycine + H2O <=> (S)-Ureidoglycolate + Ammonia (R05554, EC 3.5.3.26). Catalysed by (S)-ureidoglycine aminohydrolase: FND50_20755.
  (S)-Allantoin <=> (R)(-)-Allantoin (R03925, EC 5.1.99.3). Catalysed by allantoin racemase: FND50_04800, FND50_10090, FND50_31190.
  1,3,7-Trimethyluric acid <=> 3,6,8-Trimethylallantoin. 1,3,7-Trimethyluric acid + Oxygen + 2 H2O <=> 3,6,8-Trimethylallantoin + CO2 + Hydrogen peroxide (R07981, EC 1.7.3.3). Catalysed by urate oxidase: pucL.
  Acrylic acid <=> Acrylamide. Acrylic acid + Ammonia <=> Acrylamide + H2O (R05551, EC 3.5.1.4). Catalysed by amidase: FND50_02320, FND50_04260, FND50_06815, FND50_12555, FND50_21415, FND50_24170, FND50_33730, FND50_35795.
  Acrylamide <=> Acrylonitrile. Acrylamide <=> Acrylonitrile + H2O (R05379, EC 4.2.1.84). Catalysed by nitrile hydratase subunit alpha: nthA (FND50_21425); nitrile hydratase subunit beta: nthB (FND50_21420).
  3'-Phosphoadenylyl sulfate <=> Adenylyl sulfate. 3'-Phosphoadenylyl sulfate + H2O <=> Adenylyl sulfate + Orthophosphate (R00508, EC 3.1.3.7). Catalysed by 3'(2'), 5'-bisphosphate nucleotidase: FND50_25905; bifunctional oligoribonuclease and PAP phosphatase NrnA: FND50_15725.
  O-Succinyl-L-homoserine + Hydrogen sulfide <=> L-Homocysteine + Succinate (R01288, EC 2.5.1.48, 2.5.1.-). Catalysed by cystathionine gamma-synthase: FND50_11545; O-succinylhomoserine sulfhydrylase: FND50_29370.
  Methanethiol <=> Dimethyl sulfide. S-Adenosyl-L-methionine + Methanethiol <=> S-Adenosyl-L-homocysteine + Dimethyl sulfide (R11546, EC 2.1.1.334). Catalysed by methanethiol S-methyltransferase: FND50_26560.
  Thiosulfate <=> Sulfite. Thiosulfate + Cyanide ion <=> Sulfite + Thiocyanate (R01931, EC 2.8.1.1). Catalysed by thiosulfate/3-mercaptopyruvate sulfurtransferase: FND50_07065, FND50_09365, FND50_13975.
  Parapyruvate <=> Pyruvate. Parapyruvate <=> 2 Pyruvate (R00008, EC 4.1.3.17). Catalysed by 4-hydroxy-4-methyl-2-oxoglutarate aldolase: FND50_34530.
  D-Glucose 1-phosphate <=> UDP-glucose. UTP + D-Glucose 1-phosphate <=> Diphosphate + UDP-glucose (R00289, EC 2.7.7.9). Catalysed by UTP--glucose-1-phosphate uridylyltransferase: FND50_10505.
  UDP-glucose <=> UDP-glucuronate. UDP-glucose + H2O + 2 NAD+ <=> UDP-glucuronate + 2 NADH + 2 H+ (R00286, EC 1.1.1.22). Catalysed by UDPglucose 6-dehydrogenase: FND50_09580.
  4-Carboxy-4-hydroxy-2-oxoadipate <=> Pyruvate + Oxaloacetate. 4-Carboxy-4-hydroxy-2-oxoadipate <=> Oxaloacetate + Pyruvate (R00350, EC 4.1.3.17). Catalysed by 4-hydroxy-4-methyl-2-oxoglutarate aldolase: FND50_34530.
  O-Phospho-L-serine <=> L-Serine. O-Phospho-L-serine + H2O <=> L-Serine + Orthophosphate (R00582, EC 3.1.3.3). Catalysed by phosphoserine phosphatase: serB (FND50_14775), FND50_33455.
  Ethanol <=> Acetaldehyde. Ethanol + NADP+ <=> Acetaldehyde + NADPH + H+ (R00746, EC 1.1.1.2). Catalysed by alcohol dehydrogenase (NADP+): FND50_20385.
  Ethanol <=> Acetaldehyde. Ethanol + NAD+ <=> Acetaldehyde + NADH + H+ (R00754, EC 1.1.1.1). Catalysed by S-(hydroxymethyl)glutathione dehydrogenase / alcohol dehydrogenase: FND50_09160, FND50_24015, FND50_35095; alcohol dehydrogenase, propanol-preferring: FND50_06615, FND50_28940.
  D-Fructose 1-phosphate <=> Glycerone phosphate. D-Fructose 1-phosphate <=> Glycerone phosphate + D-Glyceraldehyde (R02568, EC 4.1.2.13). Catalysed by fructose-bisphosphate aldolase, class II: fbaA.
  alpha-D-Glucose <=> beta-D-Glucose (R01602, EC 5.1.3.3). Catalysed by aldose 1-epimerase: FND50_07745.
  beta-D-Glucose <=> beta-D-Glucose 6-phosphate. ATP + beta-D-Glucose <=> ADP + beta-D-Glucose 6-phosphate (R01600, EC 2.7.1.2). Catalysed by glucokinase: FND50_03630, FND50_08660, FND50_23555, FND50_24770.
  beta-D-Glucose <=> beta-D-Glucose 6-phosphate. Polyphosphate + beta-D-Glucose <=> Polyphosphate + beta-D-Glucose 6-phosphate (R02187, EC 2.7.1.63). Catalysed by polyphosphate glucokinase: FND50_16345.
  alpha-D-Glucose <=> alpha-D-Glucose 6-phosphate. ATP + alpha-D-Glucose <=> ADP + alpha-D-Glucose 6-phosphate (R01786, EC 2.7.1.2). Catalysed by glucokinase: FND50_03630, FND50_08660, FND50_23555, FND50_24770.
  alpha-D-Glucose <=> alpha-D-Glucose 6-phosphate. Polyphosphate + alpha-D-Glucose <=> Polyphosphate + alpha-D-Glucose 6-phosphate (R02189, EC 2.7.1.63). Catalysed by polyphosphate glucokinase: FND50_16345.
  D-Glucose 1-phosphate <=> alpha-D-Glucose 6-phosphate (R00959, EC 5.4.2.2). Catalysed by phosphoglucomutase: FND50_14605.
  Butanal <=> Butanoyl-CoA. Butanal + CoA + NAD+ <=> Butanoyl-CoA + NADH + H+ (R01172, EC 1.2.1.10). Catalysed by acetaldehyde dehydrogenase: FND50_01590, FND50_04885, FND50_11300, FND50_21705.
  myo-Inositol <=> 2,4,6/3,5-Pentahydroxycyclohexanone. myo-Inositol + NAD+ <=> 2,4,6/3,5-Pentahydroxycyclohexanone + NADH + H+ (R01183, EC 1.1.1.18). Catalysed by myo-inositol 2-dehydrogenase / D-chiro-inositol 1-dehydrogenase: FND50_01690, FND50_09040, FND50_24750.
  2,4,6/3,5-Pentahydroxycyclohexanone <=> 3D-3,5/4-Trihydroxycyclohexane-1,2-dione. 2,4,6/3,5-Pentahydroxycyclohexanone <=> 3D-3,5/4-Trihydroxycyclohexane-1,2-dione + H2O (R02782, EC 4.2.1.44). Catalysed by inosose dehydratase: FND50_24745, FND50_24785.
  3D-3,5/4-Trihydroxycyclohexane-1,2-dione <=> 5-Deoxy-D-glucuronate. 3D-3,5/4-Trihydroxycyclohexane-1,2-dione + H2O <=> 5-Deoxy-D-glucuronate (R08603, EC 3.7.1.22). Catalysed by 3D-(3,5/4)-trihydroxycyclohexane-1,2-dione acylhydrolase (decyclizing): iolD (FND50_24740).
  5-Deoxy-D-glucuronate <=> 2-Deoxy-5-keto-D-gluconic acid (R08503, EC 5.3.1.30). Catalysed by 5-deoxy-glucuronate isomerase: iolB (FND50_24735).
  2-Deoxy-5-keto-D-gluconic acid <=> 2-Deoxy-5-keto-D-gluconic acid 6-phosphate. 2-Deoxy-5-keto-D-gluconic acid + ATP <=> 2-Deoxy-5-keto-D-gluconic acid 6-phosphate + ADP (R05661, EC 2.7.1.92). Catalysed by 5-dehydro-2-deoxygluconokinase: iolC (FND50_24725).
  4-Methoxybenzoate <=> 4-Hydroxybenzoate. 4-Methoxybenzoate + Reduced acceptor + Oxygen <=> 4-Hydroxybenzoate + Formaldehyde + Acceptor + H2O (R01306, EC 1.14.99.15). Catalysed by 4-methoxybenzoate monooxygenase (O-demethylating): FND50_32235.
  Benzoyl phosphate <=> Benzoate. Benzoyl phosphate + H2O <=> Benzoate + Orthophosphate (R01421, EC 3.6.1.7). Catalysed by acylphosphatase: FND50_15175.
  Cholesterol <=> Cholest-4-en-3-one. Cholesterol + Oxygen <=> Cholest-4-en-3-one + Hydrogen peroxide (R01459, EC 1.1.3.6). Catalysed by cholesterol oxidase: FND50_03740, FND50_13530.
  Cholest-4-en-3-one <=> Delta4-Dafachronic acid. Cholest-4-en-3-one + 6 Reduced ferredoxin + 6 H+ + 3 Oxygen <=> Delta4-Dafachronic acid + 6 Oxidized ferredoxin + 4 H2O (R11357, EC 1.14.15.29). Catalysed by cholest-4-en-3-one 26-monooxygenase: FND50_06185, FND50_06245.
  Delta4-Dafachronic acid <=> (25S)-3-Oxocholest-4-en-26-oyl-CoA. ATP + Delta4-Dafachronic acid + CoA <=> AMP + Diphosphate + (25S)-3-Oxocholest-4-en-26-oyl-CoA (R10770, EC 6.2.1.42). Catalysed by 3-oxocholest-4-en-26-oate---CoA ligase: FND50_06225, FND50_06295.
  (25S)-3-Oxocholest-4-en-26-oyl-CoA <=> 3-Oxocholest-4,24-dien-26-oyl-CoA. (25S)-3-Oxocholest-4-en-26-oyl-CoA + Acceptor <=> 3-Oxocholest-4,24-dien-26-oyl-CoA + Reduced acceptor (R13463, EC 1.3.99.-). Catalysed by 3-oxocholest-4-en-26-oyl-CoA dehydrogenase alpha subunit: FND50_06315, FND50_11440; 3-oxocholest-4-en-26-oyl-CoA dehydrogenase beta subunit: FND50_06310, FND50_11450.
  (25R)-3-Oxocholest-4-en-26-oate <=> (25R)-3-Oxocholest-4-en-26-oyl-CoA. (25R)-3-Oxocholest-4-en-26-oate + ATP + CoA <=> (25R)-3-Oxocholest-4-en-26-oyl-CoA + AMP + Diphosphate (R13461, EC 6.2.1.42). Catalysed by 3-oxocholest-4-en-26-oate---CoA ligase: FND50_06225, FND50_06295.
  Pyridoxamine <=> Pyridoxal. Pyridoxamine + H2O + Oxygen <=> Pyridoxal + Ammonia + Hydrogen peroxide (R01710, EC 1.4.3.5). Catalysed by pyridoxamine 5'-phosphate oxidase: pdxH (FND50_07735), FND50_10795.
  Pyridoxine <=> Pyridoxal. Pyridoxine + Oxygen <=> Pyridoxal + Hydrogen peroxide (R01711, EC 1.4.3.5). Catalysed by pyridoxamine 5'-phosphate oxidase: pdxH, FND50_10795.
  L-Homoserine <=> O-Phospho-L-homoserine. ATP + L-Homoserine <=> ADP + O-Phospho-L-homoserine (R01771, EC 2.7.1.39). Catalysed by homoserine kinase: FND50_25745.
